One subsystem of E. coli iJR904 (bioasp/meneco-pp), a genome-scale metabolic model of an organism or community that the file does not name: 9 reactions.
The model file names no subsystems; reactions are grouped by the subsystem or pathway that their identifiers have in BiGG, VMH, KEGG or MetaCyc, so a group may be only a fragment of its pathway.

reaction | equation | compartment | EC | gene rule | PMID
S-adenosylhomocysteine nucleosidase | S-Adenosyl-L-homocysteine + H2O → S-Ribosyl-L-homocysteine + Adenine | cytosol | 3.2.2.9 | - | -
4,5-dihydroxy-2,3-pentanedione cyclization (spontaneous) | 4,5-dihydroxy-2,3-pentanedione → H2O + 4-hydroxy-5-methyl-3(2H)-furanone | cytosol | - | - | -
O-succinylhomoserine lyase (L-cysteine) | cys-L + O-Succinyl-L-homoserine → Succinate + H+ + cyst-L | cytosol | 2.5.1.48 | - | -
Cystathionine b-lyase | cyst-L + H2O → Pyruvate + hcys-L + Ammonium | cytosol | 4.4.1.8 | - | -
Homocysteine Methyltransferase | hcys-L + S-Methyl-L-methionine → H+ + 2 met-L | cytosol | 2.1.1.10 | - | -
Methionine adenosyltransferase | ATP C10H12N5O13P3 + H2O + met-L → Diphosphate + Phosphate + S-Adenosyl-L-methionine | cytosol | 2.5.1.6 | - | -
Methionine oxidation 2 (spontaneous) | Hydrogen peroxide + met-L → metsox-R-L + H2O | cytosol | - | - | -
L-methionine-R-sulfoxide reductase | metsox-R-L + Reduced thioredoxin → H2O + Oxidized thioredoxin + met-L | cytosol | 1.8.4.14 | - | -
Methionine synthase | 5-Methyltetrahydrofolate + hcys-L → H+ + 5,6,7,8-Tetrahydrofolate + met-L | cytosol | 2.1.1.13 | - | -

Subsystem: Methionine Metabolism